One subsystem of AGORA2 Bacteroides sp 3 1 19, a genome-scale metabolic model of Bacteroides sp 3 1 19, version 2.01: 438 reactions and 109 genes.

reaction | equation | compartment | EC | gene rule | PMID
Demand for ATP, Cytosolic | ATP + H2O -> ADP + H+ + phosphate | cytosol | - | - | -
DNA replication | -> DNA replication | cytosol | - | (469592.4.peg.1028 and 469592.4.peg.3841) or 469592.4.peg.1058 or 469592.4.peg.106 or 469592.4.peg.1501 or 469592.4.peg.1565 or 469592.4.peg.1601 or (469592.4.peg.1704 and 469592.4.peg.358) or 469592.4.peg.1709 or 469592.4.peg.1861 or 469592.4.peg.1885 or 469592.4.peg.2053 or 469592.4.peg.215 or 469592.4.peg.2203 or 469592.4.peg.2311 or 469592.4.peg.2455 or 469592.4.peg.2649 or 469592.4.peg.2911 or 469592.4.peg.3246 or (469592.4.peg.4152 and 469592.4.peg.4249) or 469592.4.peg.4233 or 469592.4.peg.4269 or 469592.4.peg.4299 or 469592.4.peg.435 or 469592.4.peg.487 | -
Protein biosynthesis | -> Protein biosynthesis | cytosol | - | 469592.4.peg.1162 and 469592.4.peg.1241 and 469592.4.peg.1468 and 469592.4.peg.1470 and 469592.4.peg.1471 and 469592.4.peg.1498 and 469592.4.peg.1499 and 469592.4.peg.1640 and 469592.4.peg.1760 and 469592.4.peg.1905 and 469592.4.peg.1963 and 469592.4.peg.1964 and 469592.4.peg.1966 and 469592.4.peg.1967 and 469592.4.peg.1968 and 469592.4.peg.1969 and 469592.4.peg.1970 and 469592.4.peg.1971 and 469592.4.peg.1972 and 469592.4.peg.1973 and 469592.4.peg.1974 and 469592.4.peg.1975 and 469592.4.peg.1976 and 469592.4.peg.1977 and 469592.4.peg.1978 and 469592.4.peg.1979 and 469592.4.peg.1980 and 469592.4.peg.1981 and 469592.4.peg.1982 and 469592.4.peg.1983 and 469592.4.peg.1984 and 469592.4.peg.1985 and 469592.4.peg.1986 and 469592.4.peg.1990 and 469592.4.peg.1991 and 469592.4.peg.1992 and 469592.4.peg.1993 and 469592.4.peg.1995 and 469592.4.peg.2010 and 469592.4.peg.2063 and 469592.4.peg.2074 and 469592.4.peg.2081 and 469592.4.peg.2082 and 469592.4.peg.2083 and 469592.4.peg.2359 and 469592.4.peg.2792 and 469592.4.peg.2795 and 469592.4.peg.2950 and 469592.4.peg.3125 and 469592.4.peg.323 and 469592.4.peg.3304 and 469592.4.peg.3432 and 469592.4.peg.3589 and 469592.4.peg.3590 and 469592.4.peg.361 and 469592.4.peg.362 and 469592.4.peg.363 and 469592.4.peg.3719 and 469592.4.peg.3817 and 469592.4.peg.3836 and 469592.4.peg.3837 and 469592.4.peg.3838 and 469592.4.peg.3984 and 469592.4.peg.4032 and 469592.4.peg.4055 and 469592.4.peg.436 and 469592.4.peg.489 and 469592.4.peg.623 and 469592.4.peg.677 and 469592.4.peg.687 and 469592.4.peg.864 and 469592.4.peg.916 | -
RNA transcription | -> RNA transcription | cytosol | - | 469592.4.peg.1994 and 469592.4.peg.2084 and 469592.4.peg.2085 and 469592.4.peg.2232 and 469592.4.peg.2949 and 469592.4.peg.3641 and 469592.4.peg.3993 and 469592.4.peg.418 and 469592.4.peg.548 and 469592.4.peg.913 | -
Boundary reactions, cytosol, leaves the system: 4-Hydroxy-benzyl alcohol; S-Adenosyl-4-methylthio-2-oxobutanoate; Biotin; 5-Deoxyadenosine; KDO(2)-lipid IV(A) with laurate; Protoheme.
Boundary reactions, extracellular space, both ways: 1-hydroxy S-ibuprofen; 1-hydroxy S-ibuprofen-glucuronide; 1-OH-midazolam-glucuronide; 1-OH-midazolam; 2-hydroxy-atorvastatin-acid / ortho-hydroxy-atorvastatin acid; 2-hydroxy-atorvastatin-acyl-glucuronide; 2-hydroxy-atorvastatin-lactone / ortho-hydroxy-atorvastatin lactone; 2-hydroxy-atorvastatin-lactone-glucuronide; 2-hydroxy-S-ibuprofen; 2-hydroxy S-ibuprofen-glucuronide; 2-Hydroxyphenylacetate; 2-Hydroxycarbamazepine; 2-Hydroxy Carbamazepine Glucuronide; 2-Hydroxymetronidazole; 2-Hydroxymetronidazole Glucuronide; 3-hydroxy S-ibuprofen; 3-hydroxy S-ibuprofen-glucuronide; 3-methoxy-acetaminophen; 3-Hydroxycarbamazepine; 3-Hydroxy Carbamazepine Glucuronide; 3-Hydroxydesloratadine; 3-Hydroxydesloratadine Glucuronide; 3-Hydroxy N-Desethylamiodarone (3-Hydroxy_MDEA) (M8); 3-Hydroxy N-Desethylamiodarone Glucuronide (3-Hydroxy_MDEA_Glc) (M15); 3-Hydroxymorphinan; 3-Hydroxymorphinan O-Glucuronide; 4-Dehydroxytempol; 4-Dehydroxytempol 1-O-Glucuronide; 4-OH-midazolam-glucuronide; 4-Hydroxydiclofenac; 4-Hydroxydiclofenac Glucuronide; 4-Hydroxybenzyl Ketoprofen; 4-Hydroxybenzyl Ketoprofen Glucuronide; 4-Hydroxy Levamisole (M1); 4-Hydroxy Levamisole Glucuronide; 4-Hydroxymethamphetamine; 4-Hydroxymethamphetamine Glucuronide; 4-Hydroxypropanolol; 4-Hydroxypropranolol Glucuronide; 4-Hydroxytriazolam; 4-Hydroxy Triazolam Glucuronide; 4-Hydroxyvoriconazole; 4-Hydroxyvoriconazole Glucuronide; 4-OH-midazolam; 5-Fluorouracil; 5-Hydroxy-Sulfapyridine; 5-Hydroxy-Sulfapyridine-O-Glucuronide; 5-hydroxy-fluvastatin; 5-hydroxy-fluvastatin-glucuronide; 6-beta-OH-gliclazide; 6-beta-OH-gliclazide-glucuronide; 6-hydroxy-fluvastatin; 6-hydroxy-fluvastatin-glucuronide; 7-Aminoclonazepam; 7-beta-OH-gliclazide; 7-beta-OH-gliclazide-glucuronide; 7-hydroxy-Efavirenz; 7-hydroxy-Efavirenz Glucuronide; 8,14-Dihydroxyefavirenz; 8,14-Dihydroxyefavirenz Glucuronide; 8-hydroxy-Efavirenz; 8-hydroxy-Efavirenz Glucuronide; chenodeoxycholate; N-Hydroxylated Phenacetin; N-Hydroxylated Phenacetin Glucuronide; R-6-Hydroxywarfarin; R-6-Hydroxywarfarin Glucuronate; R-7-Hydroxywarfarin; R-7-Hydroxy Warfarin Glucuronate; R-8-Hydroxywarfarin; R-8-Hydroxywarfarin Glucuronate; S-4-Hydroxywarfarin; S-4-Hydroxywarfarin Glucuronate; S-6-Hydroxywarfarin; S-6-Hydroxywarfarin Glucuronate; Acetate; Acetyl 4-Aminobenzoylglycine; Acetyl 4-Aminobenzoylglycine Glucuronide; acetaminophen/ paracetamol; Acetaminophen Glucuronide; Acetaminophen glucuronide; Adenosine; Adenosylcobalamin; 4-Hydroxyalprazolam; 4-Hydroxyalprazolam Glucuronide; Alpha-Hydroxyalprazolam; Alpha-Hydroxyalprazolam Glucuronide; Desmethylalfentanil (AM14); Desmethylalfentanil Glucuronide (AM14 Glucuronide); AM1c (cyclosporine); AM1c-glucuronide (cyclosporine); N-(4-Hydroxyphenyl)Propanamide (AM5); N-(4-Hydroxyphenyl)Propanamide Glucuronide (AM5 Glucuronide); Desmethylnoralfentanil (AM6); Desmethylnoralfentanil Glucuronide (AM6 Glucuronide); Amiodarone; Carboxylamiodarone (M12); Carboxylamiodarone Glucuronide (M19); Amiodarone Glucuronide (M16); 4-Aminobenzoylglycine; 4-Aminobenzoylglycine Glucuronide; Oxidation Product Of M3 M6; Amantadine M6 Glucuronide; 7-Amino Nitrozepam; L-arabinose; Arabinotriose; Arsenobetaine; atorvastatin-acid; atorvastatin-acyl-glucuronide / G2; atorvastatin-ether-glucuronide -G1; atorvastatin-lactone; atorvastatin-lactone-ether-glucuronide / G3; (Bis-(P-Hydroxyphenyl)-Pyridyl-2-Methane; Bis-(P-Hydroxy-Phenyl)-Pyridyl-2-Methane Glucuronide; BILR 355; BILR M10; BILR M12; BILR M14; BILR M15; BILR M16; BILR M7; Brivudine; Bosentan; Bosentan Glucuronide; (E)-5-(2-Bromovinyl)Uracil; benzoate; Benzoic Acid Glucuronide; calcium(2+); S-carboxy ibuprofen; S-carboxy ibuprofen glucuronide; Cob(I)alamin; Cob(II)alamin; Carbamazepine; Carbamazepine Glucuronide; Cadmium; CD6168; CD6168 Glucuronide; Chloramphenicol; Chloramphenicol 3-Glucuronide; Cholate; Chloride; Celecoxib; Carboxycelecoxib; Carboxycelecoxib Glucuronide; Celecoxib Glucuronide; Clopidogrel Carboxylic Acid; Clopidogrel Acyl-Beta-D-Glucuronide; Carbon dioxide; Co2+; chromate.
Boundary reactions, extracellular space, both ways: cerivastatin-M1; cerivastatin-M23; crotonobetaine; Cu2+; cerivastatin-M1-glucuronide; cerivastatin-M23-glucuronide; Cytidine; Clonazepam; Deaminated Amiodarone (M5); Deaminated Amiodarone Glucuronide (M14); 2-deoxyadenosine; Diclofenac; Diclofenac Acyl Glucuronide; Deoxycytidine; Di-N-Desethylamiodarone (DDEA); Di-N-Desethylamiodarone Glucuronide Conjugate (DDEA_Glc); Desmethylastemizole; Desmethylastemozole Glucuronide; Dextrin; Gemcitabine; 2,2-Difluorodeoxyuridine; glycochenodeoxycholate; Deoxyguanosine; 5,6-Dihydro-5-fluorouracil; Digoxin; Digoxin 16-Glucuronide; Deoxyinosine; Deleobuvir; Deleobuvir Glucuronide; 5-O-Desmethyl Donepezil; 6-O-Desmethyldonepezil; Donepezil Metabolite M11; Donepezil Metabolite M12; Donepezil Metabolite M13; Donepezil Metabolite M14; Donepezil Metabolite M9; Etravarine Dihydroxylated (M4, M5, M6); Etravarine Dihydroxylated Glucuronide; Dihydroxyvoriconazole; Dihydroxyvoriconazole Glucuronide; Deoxyuridine; Dextrorphan; Dextrorphan O-Glucuronide; Efavirenz; Efavirenz Glucuronide; Eltrombopag; Eltrombopag Glucuronide (M2); Eltrombopag M3 (Glucuronide Conjugate); Eltrombopag M4 (Glucuronide Conjugate); Estradiol c; 17beta-estradiol 3-glucosiduronic acid; Estriol c; 16-Glucuronide-estriol; Estrone cytosol; estrone 3-glucosiduronic acid; Ezetimibe; Ezetimibe Glucuronide; Fe2+; Fe3+; Formate; D-Fructose; Fumarate; fluvastatin; fluvstatin-glucuronide; des-isopropyl-dihydro-fluvastatin-tetranor; des-isopropyl-dihydro-fluvastatin-tetranor-glucuronide; D-Galactose; gamma-butyrobetaine; glycocholate; glucuronide-conjugate of 3-methoxy-acetaminophen; D-gluconate; D-glucuronate; Galantamine; Galantamine Glucuronide; Glycine; glycine betaine; Glycerol; Gemfibrozil; Gemfibrozil 1-O-Beta-Glucuronide; Gemfibrozil M1 (4-Ring Hydroxylated Metabolite); Gemfibrozil M2 (Benzyl Alcohol Metabolite); Gemfibrozil M3 (Benzoic Acid Metabolite); M3 Glucuronide; M2 Glucuronide; M1 Glucuronide; glucuronide-thiomethyl-acetaminophen conjugate; proton; Hydrogen; Water; Hg2+; Hesperetin; Hesperetin 3,7-Diglucuronide; Hesperetin 3-O-Glucuronide (Aglycone Of Hesperidin); Hesperetin 3-O-Sulfate; Hesperetin 3-O-Glucuronide 7-Sulfate; Hesperetin 7-O-Glucuronide (Aglycone Of Hesperidin); Hesperetin 7-O-Sulfate; Hesperetin 7-O-Glucuronide 3-Sulfate; ibuprofen-S; ibuprofen acyl glucuronide; Indomethacin; Indomethacin Glucuronide; Inosine; Indinavir; Indanyl Glucuronide M1; Isobutyrate, 2-Methylpropanoate; Isocaproate; Isosorbide 5-Mononitrate; Isosorbide 5-Mononitrate 2-Beta-D-Glucuronide; Isovalerate, 3-Methylbutanoate; potassium; Ketoprofen (2-(3-Benzoylphenyl)Propionic Acid); Ketoprofen Glucuronide; D-lactate; Lactulose; L-leucine; Losartan-E3174/ losartan-M6; Losartan; Losartan-N1-glucuronide; Losartan-M4 (glucuronide derivative); Losartan-N2-glucuronide / Losartan-M7; L-lysine; mannotriose (beta-1,4); Midazolam; Midazolam Glucuronide; Midazolam-Glucuronide; methanol; L-methionine; magnesium; Misonidazole; Misonidazole Glucuronide; Mn2+; Menaquinone 8; Morphine; Morphine 3-Glucuronide; Morphine 6-Glucuronide; Metronidazole; Metronidazole Beta-D-Glucuronide; Sodium; Nicotinate; Nitrosochloramphenicol; Ammonium; Nitrite; Nitrate; Nisoldipine (M5); Nisoldipine (M5) Glucuronide; Norverapamil; Norverapamil Glucuronide; Nitrazepam, Benzalin, Neozepam; O2.
Boundary reactions, extracellular space, both ways: O-Desmethylepigalantamine; O-Desmethylepigalantamine Glucuronide; O-Desmethylgalantamine; O-Desmethylgalantamine Glucuronide; Etravarine Monohydroxylated (M1, M2, M3); Etravarine Monohydroxylated Glucuronide (M7); P-Hydroxyphenobarbital; Phenobarbital O-Glucuronide; Lead; p-hydroxyphenylpropionic acid; 3-(3-Hydroxyphenyl)Propionate Glucuronide; Phenacetin Glucuronide; hydrogenphosphate; Pimelate; Propionate; Diphosphate; L-proline; Probenecid; Probenecid Acyl Beta-D-Glucuronide; Prontosil; Prontosil Glucuronide; Propranolol; Propranolol Glucuronide; Paroxetine Mi; Paroxetine Mii; Paroxetine Mii Glucuronide; Paroxetine Mi Glucuronide; Putrescine; pitavastatin; pitavastatin-glucuronide; pravastatin; pravastatin glucuronide; Pyridoxamine; Pyridoxal; Pyridoxine; R406; Lactam N-Glucuronide Of R406; R529; Glucuronide R529; R788 (Fostamatinib); Regorafenib; regorafenib-N-ß-glucuronide; Repaglinide; Repaglinide Acyl-Beta-D-Glucuronide; L-Rhamnose; SKF 104557 (N-Despropyl Ropinirole); SKF 104557 Carbamyl Glucuronide; SKF 96990; SKF 96990 Glucuronide; Hydroxy Ropinirole; SKF 89124 Glucuronide; rosuvastatin; rosuvastatin-glucuronide; Sb-611855 (Intermediate Of M3); Sb_Y (Intermediate Of M4); SCH 488128; SCH 57871; SCH 57871 Glucuronide; Nw 1689 (N-Dealkylated Safinamide); Nw 1689 Acyl Glucuronide; Sulfathiazole; Sulfathiazole Glucuronide; simvastatin-acyl-glucuronide; 2-Sulfamoylacetylphenol; 2-Sulfamoylacetylphenol Glucuronide; simvastatin dihydroxy acid form; SN-38; SN38 glucuronide; sulfate; Spermidine; Sulfinpyrazone; Sulfinpyrazone Glucuronide; Sulfinpyrazone Sulfone; Sulfinpyrazone Sulfone Glucuronide; Sorivudine; Sitagliptin; Sitagliptin M3 (Ether Glucuronide Conjugate Of A Hydroxylated Derivative); Sitagliptin M4 (N-Carbomyl Glucuronide Conjugate); Stachyose; Succinate; N-(2-Methyl-3-Chlorophenyl)-Anthranilic Acid; Taurine; taurocholate; taurochenodeoxycholate; Troglitazone; Troglitazone Glucuronide; thiomethyl-sulphoxide-conjugate-acetaminophen; Thymidine; Tolfenamic Acid; Tolfenamic Acid 1A; Tolfenamic Acid 1B; Tolfenamic Acid 1X; Tolfenamic Acid 2; Tolfenamic Acid 2A; Tolfenamic Acid 3; Tolfenamic Acid 4; N-(2-Hydroxymethyl-3-Chlorophenyl)-Anthranilic Acid; N-(2-Hydroxymethyl-3-Chloro-4-Hydroxyphenyl)-Anthranilic Acid; N-(2-Formyl-3-Chlorophenyl) Anthranilic Acid; N-(2-Methyl-3- Chloro-4-Hydroxyphenyl)-Anthranilic Acid; Tolfenamic Acid M4A; N-(2-Methyl-3-Chloro-5-Hydroxyphenyl)-Anthranilic Acid; Tolfenamic Acid M5A; Tolfenamic Acid M5B; N-(2-Carboxy-3-Chlorophenyl)-Anthranilic Acid; N-(2-Methyl-3-Chloro-4-Metoxyphenyl)-Anthranilic Acid; Telmisartan; Telmisartan Glucuronide; thiomethyl-conjugate-acetaminophen; Tolcapone; Tolcapone N-Acetyl Amino Metabolite; Tolcapone N-Acetyl Amino Glucuronide; Tolcapone Amine Derivative; Tolcapone Amine Glucuronide; Tolcapone 3-Beta-D-Glucuronide; Tempol 1-O-Glucuronide And 4-O-Glucoside; Tempol 4-O-Glucoside; Tempol 4-O-Glucuronide; Tempol Hydroxylamine; thiomethyl-sulphoxide-acetaminophen-glucuronide; Uridine; L-valine; Xanthine; aldehydo-D-xylose; Zinc.
Boundary reactions, cytosol, both ways: Produced biomass; 5,6-Dimethylbenzimidazole; Sulfur.

Genes: 469592.4.peg.1028, 469592.4.peg.3841, 469592.4.peg.1058, 469592.4.peg.106, 469592.4.peg.1501, 469592.4.peg.1565, 469592.4.peg.1601, 469592.4.peg.1704, 469592.4.peg.358, 469592.4.peg.1709, 469592.4.peg.1861, 469592.4.peg.1885, 469592.4.peg.2053, 469592.4.peg.215, 469592.4.peg.2203, 469592.4.peg.2311, 469592.4.peg.2455, 469592.4.peg.2649, 469592.4.peg.2911, 469592.4.peg.3246, 469592.4.peg.4152, 469592.4.peg.4249, 469592.4.peg.4233, 469592.4.peg.4269, 469592.4.peg.4299, 469592.4.peg.435, 469592.4.peg.487, 469592.4.peg.1162, 469592.4.peg.1241, 469592.4.peg.1468, 469592.4.peg.1470, 469592.4.peg.1471, 469592.4.peg.1498, 469592.4.peg.1499, 469592.4.peg.1640, 469592.4.peg.1760, 469592.4.peg.1905, 469592.4.peg.1963, 469592.4.peg.1964, 469592.4.peg.1966, 469592.4.peg.1967, 469592.4.peg.1968, 469592.4.peg.1969, 469592.4.peg.1970, 469592.4.peg.1971, 469592.4.peg.1972, 469592.4.peg.1973, 469592.4.peg.1974, 469592.4.peg.1975, 469592.4.peg.1976, 469592.4.peg.1977, 469592.4.peg.1978, 469592.4.peg.1979, 469592.4.peg.1980, 469592.4.peg.1981, 469592.4.peg.1982, 469592.4.peg.1983, 469592.4.peg.1984, 469592.4.peg.1985, 469592.4.peg.1986, 469592.4.peg.1990, 469592.4.peg.1991, 469592.4.peg.1992, 469592.4.peg.1993, 469592.4.peg.1995, 469592.4.peg.2010, 469592.4.peg.2063, 469592.4.peg.2074, 469592.4.peg.2081, 469592.4.peg.2082, 469592.4.peg.2083, 469592.4.peg.2359, 469592.4.peg.2792, 469592.4.peg.2795, 469592.4.peg.2950, 469592.4.peg.3125, 469592.4.peg.323, 469592.4.peg.3304, 469592.4.peg.3432, 469592.4.peg.3589, 469592.4.peg.3590, 469592.4.peg.361, 469592.4.peg.362, 469592.4.peg.363, 469592.4.peg.3719, 469592.4.peg.3817, 469592.4.peg.3836, 469592.4.peg.3837, 469592.4.peg.3838, 469592.4.peg.3984, 469592.4.peg.4032, 469592.4.peg.4055, 469592.4.peg.436, 469592.4.peg.489, 469592.4.peg.623, 469592.4.peg.677, 469592.4.peg.687, 469592.4.peg.864, 469592.4.peg.916, 469592.4.peg.1994, 469592.4.peg.2084, 469592.4.peg.2085, 469592.4.peg.2232, 469592.4.peg.2949, 469592.4.peg.3641, 469592.4.peg.3993, 469592.4.peg.418, 469592.4.peg.548, 469592.4.peg.913

Subsystem: Exchange/demand reaction